Chlorocyclohexane and chlorobenzene degradation in Mycobacterium bovis (strain BCG / Pasteur 1173P2)
Subsystem of Path2Models BMID000000140720, a genome-scale metabolic model of Mycobacterium bovis (strain BCG / Pasteur 1173P2). It holds 13 reactions and 8 genes.
The model assigns no subsystems; reactions are grouped by the KEGG pathway of their KEGG reaction, so a group may be only a fragment of its pathway. Arrows are two-way because the pipeline did not curate directions.

reaction | equation | compartment | EC | gene rule | PMID
4-carboxymethylenebut-2-en-4-olide lactonohydrolase | H2O + trans-dienelactone <-> H(+) + maleylacetate | intracellular | 3.1.1.45 | BCG_2073 or BCG_2782 | -
4-Carboxymethylenebut-2-en-4-olide lactonohydrolase | H2O + 4-carboxylatomethylenebut-2-en-4-olide <-> H(+) + maleylacetate | intracellular | 3.1.1.45 | BCG_2073 or BCG_2782 | -
4-carboxymethylenebut-2-en-4-olide lactonohydrolase | H2O + 2,5-dichloro-trans-dienelactone <-> H(+) + 2,5-dichloro-4-oxohex-2-enedioate(2-) | intracellular | 3.1.1.45 | BCG_2073 or BCG_2782 | -
beta-hexachlorocyclohexane halidohydrolase | H2O + beta-hexachlorocyclohexane <-> H(+) + Cl(-) + beta-2,3,4,5,6-Pentachlorocyclohexanol | intracellular | 3.8.1.5 | BCG_1868c or BCG_2312 or BCG_2602 | -
beta-2,3,4,5,6-Pentachlorocyclohexanol halidohydrolase | H2O + beta-2,3,4,5,6-Pentachlorocyclohexanol <-> H(+) + Cl(-) + beta-2,3,5,6-Tetrachloro-1,4-cyclohexanediol | intracellular | 3.8.1.5 | BCG_1868c or BCG_2312 or BCG_2602 | -
1,3,4,6-tetrachloro-1,4-cyclohexadiene chlorohydrolase | H2O + (3R,6R)-1,3,4,6-tetrachlorocyclohexa-1,4-diene <-> H(+) + 2,4,5-trichlorocyclohexa-2,5-dien-1-ol + Cl(-) | intracellular | 3.8.1.5 | BCG_1868c or BCG_2312 or BCG_2602 or MetaCyc_GJW7_1894_MONOMER or MetaCyc_GJW7_2341_MONOMER or MetaCyc_GJW7_2638_MONOMER | -
R05370 | H2O + 2,4,5-trichlorocyclohexa-2,5-dien-1-ol <-> H(+) + Cl(-) + 2,5-dichloro-2,5-cyclohexadiene-1,4-diol | intracellular | 3.8.1.5 | BCG_1868c or BCG_2312 or BCG_2602 or MetaCyc_GJW7_1894_MONOMER or MetaCyc_GJW7_2341_MONOMER or MetaCyc_GJW7_2638_MONOMER | -
R05484 | 2 H(+) + Cl(-) + 2,5-dichlorophenol <-> 2,4,5-trichlorocyclohexa-2,5-dien-1-ol | intracellular | - | - | -
R05483 | H(+) + 1,2,4-trichlorobenzene + Cl(-) <-> (3R,6R)-1,3,4,6-tetrachlorocyclohexa-1,4-diene | intracellular | - | - | -
Chloroacetic acid halidohydrolase | H(+) + glycolate + Cl(-) <-> chloroacetate + H2O | intracellular | 3.8.1.10, 3.8.1.2, 3.8.1.3, 3.8.1.9 | - | -
R05511 | H2O + cis-2-chloro-4-carboxylatomethylenebut-2-en-1,4-olide <-> H(+) + 2-chloromaleylacetate | intracellular | 3.1.1.45 | BCG_2073 or BCG_2782 | -
Protoanemonin lactonohydrolase | H2O + protoanemonin <-> H(+) + cis-Acetylacrylate | intracellular | 3.1.1.45 | BCG_2073 or BCG_2782 | -
2,3,5-trichlorodienelactone lactonohydrolase | H2O + 2,3,5-Trichlorodienelactone <-> H(+) + 2,3,5-trichloromaleylacetic acid | intracellular | 3.1.1.45 | BCG_2073 or BCG_2782 | -

Genes: BCG_2073, BCG_2782, BCG_1868c, BCG_2312, BCG_2602, MetaCyc_GJW7_1894_MONOMER, MetaCyc_GJW7_2341_MONOMER, MetaCyc_GJW7_2638_MONOMER